One subsystem of Generated by homology with MetaCyc database (JunGeng/Microbiota-D3), a genome-scale metabolic model of Limosilactobacillus fermentum IFO 3956: 3 reactions and 4 genes.

- O-(S-2E-decenoylpantetheine-4'-phosphoryl)-L-serine residue ⇌ Cis-delta-3-decenoyl-ACPs in the system. trans-2-decenoyl-ACP isomerase;(2E)-dec-2-enoyl-[acp] isomerase;trans-2-decenoyl-[acyl-carrier-protein] isomerase;trans-2-decenoyl-[acyl-carrier protein] isomerase (EC 5.3.3.14), encoded by fabZ [WP_004563311.1] or WP_086031841.1.
- Cis-delta-3-decenoyl-ACPs + Malonyl-acyl-carrierprotein- + H+ → Acyl carrier protein + CO2 + O-[S-3-oxo-(5Z-dodecenoylpantetheine)-4'-phosphoryl]-L-serine residue in the system. (5Z)-3-oxo-dodec-5-enoyl-[acp] synthase;beta-keto-cis-Delta5-dodecenoyl-[acp] synthase (EC 2.3.1.179, 2.3.1.41), encoded by fabF [WP_003682547.1]. PMID 11566998.
- NADH + H+ + O-[S-(2E,5Z-dodecadienoylpantetheine)-4'-phosphoryl]-L-serine residue → Cis-Delta5-dodecenoyl-ACPs + NAD+ in the system. cis-Delta5-dodecenoyl-[acp]:NAD+ oxidoreductase (EC 1.3.1.9), encoded by WP_004563304.1.

Genes: fabZ, WP_086031841.1, WP_004563304.1, fabF

Subsystem: (5Z)-dodecenoate biosynthesis II